Membrane Lipid Metabolism in Anaerotignum propionicum DSM 1682 X2
Subsystem of EMBL GEMs Anaerotignum propionicum DSM 1682 X2, a genome-scale metabolic model of Anaerotignum propionicum DSM 1682 X2. It holds 40 reactions and 11 genes.
The model file names no subsystems; reactions are grouped by the subsystem or pathway that their identifiers have in BiGG, VMH, KEGG or MetaCyc, so a group may be only a fragment of its pathway.

1. Acetyl-CoA C-acetyltransferase, EC 2.3.1.9
   2 Acetyl-CoA <-> Acetoacetyl-CoA + CoA  (cytosol)

2. 3-hydroxyacyl-CoA dehydrogenase (acetoacetyl-CoA), EC 1.1.1.35
   Acetoacetyl-CoA + H+ + NADH <-> (S)-3-Hydroxybutanoyl-CoA + NAD+  (cytosol)

3. 3-hydroxyacyl-CoA dehydratase (3-hydroxybutanoyl-CoA), EC 4.2.1.55
   (S)-3-Hydroxybutanoyl-CoA <-> Crotonoyl-CoA + H2O  (cytosol)
   Genes: WP_066050012.1

4. Acyl-CoA dehydrogenase (butanoyl-CoA), EC 1.3.99.3
   Butanoyl-CoA + FAD <-> Crotonoyl-CoA + FADH2  (cytosol)
   Genes: WP_066053060.1

5. 3-hydroxyacyl-CoA dehydrogenase (acetoacetyl-CoA), EC 1.1.1.35
   (S)-3-Hydroxybutanoyl-CoA + NAD+ -> Acetoacetyl-CoA + H+ + NADH  (cytosol)
   Genes: WP_066049688.1

6. Acetyl-CoA C-acyltransferase (dodecanoyl-CoA) (r), EC 2.3.1.9
   Acetyl-CoA + Dodecanoyl-CoA (n-C12:0CoA) <-> 3-Oxotetradecanoyl-CoA + CoA  (cytosol)

7. Acetyl-CoA C-acyltransferase (tetradecanoyl-CoA) (r), EC 2.3.1.9
   Acetyl-CoA + Tetradecanoyl-CoA (n-C14:0CoA) <-> 3-Oxohexadecanoyl-CoA + CoA  (cytosol)

8. 3-hydroxyacyl-CoA dehydrogenase (3-oxohexadecanoyl-CoA), EC 1.1.1.35
   3-Oxohexadecanoyl-CoA + H+ + NADH <-> (S)-3-Hydroxyhexadecanoyl-CoA + NAD+  (cytosol)

9. 3-hydroxyacyl-CoA dehydratase (3-hydroxyhexadecanoyl-CoA), EC 4.2.1.74
   (S)-3-Hydroxyhexadecanoyl-CoA <-> H2O + Trans-Hexadec-2-enoyl-CoA  (cytosol)
   Genes: WP_066050012.1

10. Acyl-CoA dehydrogenase (hexadecanoyl-CoA), EC 1.3.99.3
   FAD + Palmitoyl-CoA (n-C16:0CoA) <-> FADH2 + Trans-Hexadec-2-enoyl-CoA  (cytosol)
   Genes: WP_066053060.1

11. 3-cis-2-trans-enoyl-CoA isomerase, EC 5.3.3.8
   Hexadecenoyl-CoA (n-C16:1CoA) <-> Trans-Hexadec-2-enoyl-CoA  (cytosol)
   Genes: WP_066049688.1 or WP_066050012.1

12. Acetyl-CoA carboxylase, EC 6.4.1.2
   Acetyl-CoA + ATP + Bicarbonate -> ADP + H+ + Malonyl-CoA + Phosphate  (cytosol)
   Genes: (WP_066047806.1 and WP_082754208.1 and WP_082754398.1) or (WP_066047806.1 and WP_082754208.1 and WP_082754372.1 and WP_082754398.1)

13. Malonyl-CoA-ACP transacylase, EC 2.3.1.86
   Acyl carrier protein + Malonyl-CoA <-> CoA + Malonyl-[acyl-carrier protein]  (cytosol)
   Genes: WP_066047799.1 or (WP_066047799.1 and WP_066051962.1)

14. Beta-ketoacyl-ACP synthase, EC 2.3.1.86
   Acetyl-ACP + H+ + Malonyl-[acyl-carrier protein] -> Acyl carrier protein + Acetoacetyl-ACP + CO2  (cytosol)
   Genes: WP_066047793.1 or WP_066047803.1

15. Acetyl-CoA ACP transacylase, EC 2.3.1.86
   Acyl carrier protein + Acetyl-CoA <-> Acetyl-ACP + CoA  (cytosol)
   Genes: WP_066047793.1 or WP_066047803.1 or (WP_066047793.1 and WP_066051962.1)

16. Beta-ketoacyl-ACP synthase (2), EC 2.3.1.180
   Acetyl-CoA + H+ + Malonyl-[acyl-carrier protein] -> Acetoacetyl-ACP + CO2 + CoA  (cytosol)
   Genes: WP_066047793.1 or WP_066047803.1

17. Malonyl-ACP decarboxylase, EC 4.1.1.87
   H+ + Malonyl-[acyl-carrier protein] -> Acetyl-ACP + CO2  (cytosol)
   Genes: WP_066047793.1 or WP_066047803.1

18. Acyl-CoA dehydrogenase (hexanoyl-CoA), EC 1.3.99.3
   FAD + Hexanoyl-CoA (n-C6:0CoA) <-> FADH2 + Trans-Hex-2-enoyl-CoA  (cytosol)
   Genes: WP_066053060.1

19. 3-hydroxyacyl-CoA dehydratase (3-hydroxyhexanoyl-CoA), EC 4.2.1.74
   (S)-3-Hydroxyhexanoyl-CoA <-> H2O + Trans-Hex-2-enoyl-CoA  (cytosol)
   Genes: WP_066050012.1

20. Acyl-CoA dehydrogenase (octanoyl-CoA), EC 1.3.99.3
   FAD + Octanoyl-CoA (n-C8:0CoA) <-> FADH2 + Trans-Oct-2-enoyl-CoA  (cytosol)
   Genes: WP_066053060.1

21. 3-hydroxyacyl-CoA dehydratase (3-hydroxyoctanoyl-CoA), EC 4.2.1.74
   (S)-3-Hydroxyoctanoyl-CoA <-> H2O + Trans-Oct-2-enoyl-CoA  (cytosol)
   Genes: WP_066050012.1

22. Acyl-CoA dehydrogenase (decanoyl-CoA), EC 1.3.99.3
   Decanoyl-CoA (n-C10:0CoA) + FAD <-> Trans-Dec-2-enoyl-CoA + FADH2  (cytosol)
   Genes: WP_066053060.1

23. 3-hydroxyacyl-CoA dehydratase (3-hydroxydecanoyl-CoA), EC 4.2.1.74
   (S)-3-Hydroxydecanoyl-CoA <-> Trans-Dec-2-enoyl-CoA + H2O  (cytosol)
   Genes: WP_066050012.1

24. Acyl-CoA dehydrogenase (dodecanoyl-CoA), EC 1.3.99.3
   Dodecanoyl-CoA (n-C12:0CoA) + FAD -> Trans-Dodec-2-enoyl-CoA + FADH2  (cytosol)
   Genes: WP_066053060.1

25. 3-hydroxyacyl-CoA dehydratase (3-hydroxydodecanoyl-CoA), EC 4.2.1.74
   (S)-3-Hydroxydodecanoyl-CoA <-> Trans-Dodec-2-enoyl-CoA + H2O  (cytosol)
   Genes: WP_066050012.1

26. Acyl-CoA dehydrogenase (tetradecanoyl-CoA), EC 1.3.99.3
   FAD + Tetradecanoyl-CoA (n-C14:0CoA) <-> FADH2 + Trans-Tetradec-2-enoyl-CoA  (cytosol)
   Genes: WP_066053060.1

27. 3-cis-2-trans-enoyl-CoA isomerase, EC 5.3.3.8
   Tetradecenoyl-CoA (n-C14:1CoA) <-> Trans-Tetradec-2-enoyl-CoA  (cytosol)
   Genes: WP_066049688.1 or WP_066050012.1

28. 3-hydroxyacyl-CoA dehydratase (3-hydroxytetradecanoyl-CoA), EC 4.2.1.74
   (S)-3-Hydroxytetradecanoyl-CoA <-> H2O + Trans-Tetradec-2-enoyl-CoA  (cytosol)
   Genes: WP_066050012.1

29. Acyl-CoA dehydrogenase (octadecanoyl-CoA)
   FAD + Stearoyl-CoA (n-C18:0CoA) <-> FADH2 + Trans-Octadec-2-enoyl-CoA  (cytosol)
   Genes: WP_066053060.1

30. 3-cis-2-trans-enoyl-CoA isomerase, EC 5.3.3.8
   Octadecenoyl-CoA (n-C18:1CoA) <-> Trans-Octadec-2-enoyl-CoA  (cytosol)
   Genes: WP_066049688.1 or WP_066050012.1

31. 3-hydroxyacyl-CoA dehydratase (3-hydroxyoctadecanoyl-CoA), EC 4.2.1.134
   (S)-3-Hydroxyoctadecanoyl-CoA <-> H2O + Trans-Octadec-2-enoyl-CoA  (cytosol)
   Genes: WP_066050012.1

32. 3-hydroxyacyl-CoA dehydrogenase (3-oxodecanoyl-CoA), EC 1.1.1.35
   (S)-3-Hydroxydecanoyl-CoA + NAD+ -> 3-Oxodecanoyl-CoA + H+ + NADH  (cytosol)
   Genes: WP_066049688.1

33. 3-hydroxyacyl-CoA dehydrogenase (3-oxododecanoyl-CoA), EC 1.1.1.35
   (S)-3-Hydroxydodecanoyl-CoA + NAD+ -> 3-Oxododecanoyl-CoA + H+ + NADH  (cytosol)
   Genes: WP_066049688.1

34. 3-hydroxyacyl-CoA dehydrogenase (3-oxotetradecanoyl-CoA), EC 1.1.1.35
   (S)-3-Hydroxytetradecanoyl-CoA + NAD+ -> 3-Oxotetradecanoyl-CoA + H+ + NADH  (cytosol)
   Genes: WP_066049688.1

35. 3-hydroxyacyl-CoA dehydrogenase (3-oxohexanoyl-CoA), EC 1.1.1.35
   3-Oxohexanoyl-CoA + H+ + NADH <-> (S)-3-Hydroxyhexanoyl-CoA + NAD+  (cytosol)

36. 3-hydroxyacyl-CoA dehydrogenase (3-oxohexanoyl-CoA), EC 1.1.1.35
   (S)-3-Hydroxyhexanoyl-CoA + NAD+ -> 3-Oxohexanoyl-CoA + H+ + NADH  (cytosol)
   Genes: WP_066049688.1

37. 3-hydroxyacyl-CoA dehydrogenase (3-oxooctanoyl-CoA), EC 1.1.1.35
   3-Oxooctanoyl-CoA + H+ + NADH <-> (S)-3-Hydroxyoctanoyl-CoA + NAD+  (cytosol)

38. 3-hydroxyacyl-CoA dehydrogenase (3-oxooctanoyl-CoA), EC 1.1.1.35
   (S)-3-Hydroxyoctanoyl-CoA + NAD+ -> 3-Oxooctanoyl-CoA + H+ + NADH  (cytosol)
   Genes: WP_066049688.1

39. 3-hydroxyacyl-CoA dehydrogenase (3-oxooctadecanoyl-CoA), peroxisomal, EC 1.1.1.35
   3-Oxooctadecanoyl-CoA + H+ + NADH <-> (S)-3-Hydroxyoctadecanoyl-CoA + NAD+  (cytosol)

40. 3-hydroxyacyl-CoA dehydrogenase (3-oxooctadecanoyl-CoA), EC 1.1.1.35
   (S)-3-Hydroxyoctadecanoyl-CoA + NAD+ -> 3-Oxooctadecanoyl-CoA + H+ + NADH  (cytosol)
   Genes: WP_066049688.1